Valine, leucine, and isoleucine metabolism in an organism or community that the file does not name
Subsystem of 25571 (SBRG/Pseudomonas_putida_GEMs), a genome-scale metabolic model of an organism or community that the file does not name. It holds 20 reactions and 19 genes.
The model file names no subsystems; reactions are grouped by the subsystem or pathway that their identifiers have in BiGG, VMH, KEGG or MetaCyc, so a group may be only a fragment of its pathway.

1. 3 hydroxyisobutyryl CoA hydrolase (3HBCOAHL), EC 3.1.2.4
   (S)-3-Hydroxyisobutyryl-CoA + H2O -> 3-Hydroxy-2-methylpropanoate + CoA + H+  (cytosol)

2. 3 hydroxyisobutyrate dehydrogenase (HIBDkt), EC 1.1.1.31
   3-Hydroxy-2-methylpropanoate + NAD+ -> H+ + (S)-Methylmalonate semialdehyde + NADH  (cytosol)
   Genes: PP_4666

3. L 3 aminoisobutyrate transaminase (3AIBT2), EC 2.6.1.22
   L-Alanine + (S)-Methylmalonate semialdehyde <-> L-3-Amino-isobutanoate + Pyruvate  (cytosol)
   Genes: PP_0596

4. 2 aceto 2 hydroxybutanoate synthase (ACHBS), EC 2.2.1.6
   2-Oxobutanoate + H+ + Pyruvate -> (S)-2-Aceto-2-hydroxybutanoate + CO2  (cytosol)
   Genes: PP_4679 and PP_4680

5. ketol acid reductoisomerase 2 Acetolactate (KARA2), EC 1.1.1.86
   (S)-2-Aceto-2-hydroxybutanoate + H+ + NADPH <-> (R)-2,3-Dihydroxy-3-methylpentanoate + NADP+  (cytosol)
   Genes: PP_4678

6. Dihydroxy acid dehydratase 2 3 dihydroxy 3 methylpentanoate (DHAD2), EC 4.2.1.9
   (R)-2,3-Dihydroxy-3-methylpentanoate -> (S)-3-Methyl-2-oxopentanoate + H2O  (cytosol)
   Genes: PP_5128

7. isoleucine transaminase (ILETA), EC 2.6.1.42
   2-Oxoglutarate + L-Isoleucine <-> (S)-3-Methyl-2-oxopentanoate + L-Glutamate  (cytosol)
   Genes: PP_3511

8. leucine transaminase (LEUTA), EC 2.6.1.6
   2-Oxoglutarate + L-Leucine <-> 4-Methyl-2-oxopentanoate + L-Glutamate  (cytosol)
   Genes: PP_3511 or 12633_00397

9. valine transaminase (VALTA), EC 2.6.1.42
   2-Oxoglutarate + L-Valine <-> 3-Methyl-2-oxobutanoate + L-Glutamate  (cytosol)
   Genes: PP_3511

10. 2 isopropylmalate synthase (IPPS), EC 4.1.3.12
   3-Methyl-2-oxobutanoate + Acetyl-CoA + H2O -> 3-Carboxy-3-hydroxy-4-methylpentanoate + CoA + H+  (cytosol)
   Genes: PP_1025

11. 2 isopropylmalate hydratase (IPPMIb), EC 4.2.1.33
   2-Isopropylmaleate + H2O <-> 3-Carboxy-3-hydroxy-4-methylpentanoate  (cytosol)
   Genes: PP_1985 and PP_1986

12. Valine dehydrogenase (VALDHr), EC 1.4.1.9
   H2O + NAD+ + L-Valine <-> 3-Methyl-2-oxobutanoate + H+ + NADH + Ammonium  (cytosol)
   Genes: PP_4617

13. acetolactate synthase (ACLS), EC 4.1.3.18
   H+ + 2 Pyruvate -> (S)-2-Acetolactate + CO2  (cytosol)
   Genes: (PP_4679 and PP_4680) or 12633_02608 or 12633_03964

14. ketol acid reductoisomerase 2 3 dihydroxy 3 methylbutanoate (KARA1), EC 1.1.1.86
   (R)-2,3-Dihydroxy-3-methylbutanoate + NADP+ <-> (S)-2-Acetolactate + H+ + NADPH  (cytosol)
   Genes: PP_4678

15. acyl CoA dehydrogenase Isobutiryl CoA (ACOADH2), EC 1.3.99.2
   2 Isobutyryl-CoA + O2 -> 2 2-Methylprop-2-enoyl-CoA + 2 H2O  (cytosol)

16. dihydroxy acid dehydratase 2 3 dihydroxy 3 methylbutanoate (DHAD1), EC 4.2.1.9
   (R)-2,3-Dihydroxy-3-methylbutanoate -> 3-Methyl-2-oxobutanoate + H2O  (cytosol)
   Genes: PP_5128

17. 3 isopropylmalate dehydrogenase (IPMD), EC 1.1.1.85
   3-Carboxy-2-hydroxy-4-methylpentanoate + NAD+ -> 3-Carboxy-4-methyl-2-oxopentanoate + H+ + NADH  (cytosol)
   Genes: PP_1988

18. 2 Oxo 4 methyl 3 carboxypentanoate decarboxylation (OMCDC), EC 1.1.1.85
   3-Carboxy-4-methyl-2-oxopentanoate + H+ -> 4-Methyl-2-oxopentanoate + CO2  (cytosol)
   Genes: PP_s0001

19. 3 isopropylmalate dehydratase (IPPMIa), EC 4.2.1.33
   3-Carboxy-2-hydroxy-4-methylpentanoate <-> 2-Isopropylmaleate + H2O  (cytosol)
   Genes: (PP_1985 and PP_1986) or 12633_01506 or 12633_01507

20. Isovaleryl CoA synthetase (IVCS)
   3-Methylbutanoic acid + ATP + CoA -> AMP + Isovaleryl-CoA + Diphosphate  (cytosol)
   Genes: PP_4063

Genes: PP_0596, PP_4679, PP_4680, 12633_02608, 12633_03964, PP_5128, PP_4666, PP_3511, PP_1988, PP_1985, PP_1986, 12633_01506, 12633_01507, PP_1025, PP_4063, PP_4678, 12633_00397, PP_s0001, PP_4617